Biosynthesis of secondary metabolites - Pectobacterium aroidearum (part 1 of 3)
KEGG pathway pari01110
Organism: Pectobacterium aroidearum (Prokaryotes > Bacteria > Enterobacteria > Pectobacterium)
Projected from a reference pathway through KEGG orthologs, so not all of it need apply to this organism.
Class: Pathway map

Heme biosynthesis, plants and bacteria, glutamate => heme (module M00121, complete in this genome)
1. L-Glutamate <=> L-Glutamyl-tRNA(Glu). tRNA(Glu) + L-Glutamate + ATP <=> L-Glutamyl-tRNA(Glu) + Diphosphate + AMP (R05578, EC 6.1.1.17). Catalysed by glutamyl-tRNA synthetase: gltX (I2D83_06235).
2. L-Glutamyl-tRNA(Glu) <=> (S)-4-Amino-5-oxopentanoate. L-Glutamyl-tRNA(Glu) + NADPH + H+ <=> (S)-4-Amino-5-oxopentanoate + tRNA(Glu) + NADP+ (R04109, EC 1.2.1.70). Catalysed by glutamyl-tRNA reductase: hemA (I2D83_11370).
3. (S)-4-Amino-5-oxopentanoate <=> 5-Aminolevulinate. 5-Aminolevulinate <=> (S)-4-Amino-5-oxopentanoate (R02272, EC 5.4.3.8). Catalysed by glutamate-1-semialdehyde 2,1-aminomutase: hemL (I2D83_06120).
4. 5-Aminolevulinate <=> Porphobilinogen. 2 5-Aminolevulinate <=> Porphobilinogen + 2 H2O (R00036, EC 4.2.1.24). Catalysed by porphobilinogen synthase: hemB (I2D83_20980).
5. Porphobilinogen <=> Hydroxymethylbilane. 4 Porphobilinogen + H2O <=> Hydroxymethylbilane + 4 Ammonia (R00084, EC 2.5.1.61). Catalysed by hydroxymethylbilane synthase: hemC (I2D83_01395).
6. Hydroxymethylbilane <=> Uroporphyrinogen III. Hydroxymethylbilane <=> Uroporphyrinogen III + H2O (R03165, EC 4.2.1.75). Catalysed by uroporphyrinogen-III synthase: hemD (I2D83_01390).
7. Uroporphyrinogen III <=> Coproporphyrinogen III. Uroporphyrinogen III <=> Coproporphyrinogen III + 4 CO2 (R03197, EC 4.1.1.37). Catalysed by uroporphyrinogen decarboxylase: hemE (I2D83_20765).
8. Coproporphyrinogen III <=> Protoporphyrinogen IX. Coproporphyrinogen III + Oxygen <=> Protoporphyrinogen IX + 2 CO2 + 2 H2O (R03220, EC 1.3.3.3). Catalysed by coproporphyrinogen III oxidase: hemF (I2D83_18025). Alternatively: Coproporphyrinogen III + 2 S-Adenosyl-L-methionine <=> Protoporphyrinogen IX + 2 CO2 + 2 L-Methionine + 2 5'-Deoxyadenosine (R06895, EC 1.3.98.3). Catalysed by oxygen-independent coproporphyrinogen III oxidase: hemN (I2D83_21880).
9. Protoporphyrinogen IX <=> Protoporphyrin. Protoporphyrinogen IX + 3 Quinone <=> Protoporphyrin + 3 Hydroquinone (R09489, EC 1.3.5.3). Catalysed by menaquinone-dependent protoporphyrinogen oxidase: hemG (I2D83_20935).
10. Protoporphyrin <=> Heme. Protoporphyrin + Fe2+ <=> Heme + 2 H+ (R00310, EC 4.98.1.1). Catalysed by protoporphyrin/coproporphyrin ferrochelatase: hemH (I2D83_16560).

Valine/isoleucine biosynthesis, pyruvate => valine / 2-oxobutanoate => isoleucine (module M00019, complete in this genome)
1. Pyruvate <=> (S)-2-Acetolactate. (S)-2-Acetolactate + CO2 <=> 2 Pyruvate (R00226, EC 2.2.1.6). Catalysed by acetolactate synthase I/II/III large subunit: I2D83_01100, ilvB (I2D83_03685), ilvI (I2D83_03785), alsS (I2D83_18555); acetolactate synthase I/III small subunit: ilvN (I2D83_03680), ilvN (I2D83_03790); acetolactate synthase II small subunit: ilvM (I2D83_01105).
2. (S)-2-Acetolactate <=> 3-Hydroxy-3-methyl-2-oxobutanoic acid (R05071, EC 1.1.1.86). Catalysed by ketol-acid reductoisomerase: ilvC (I2D83_01160).
3. 3-Hydroxy-3-methyl-2-oxobutanoic acid <=> (R)-2,3-Dihydroxy-3-methylbutanoate. (R)-2,3-Dihydroxy-3-methylbutanoate + NADP+ <=> 3-Hydroxy-3-methyl-2-oxobutanoic acid + NADPH + H+ (R04440, EC 1.1.1.86). Catalysed by ketol-acid reductoisomerase: ilvC.
* Alternative to steps 2-3: (S)-2-Acetolactate => (R)-2,3-Dihydroxy-3-methylbutanoate. (R)-2,3-Dihydroxy-3-methylbutanoate + NADP+ <=> (S)-2-Acetolactate + NADPH + H+ (R04439, EC 1.1.1.86). Catalysed by ketol-acid reductoisomerase: ilvC.
4. (R)-2,3-Dihydroxy-3-methylbutanoate <=> 3-Methyl-2-oxobutanoic acid. (R)-2,3-Dihydroxy-3-methylbutanoate <=> 3-Methyl-2-oxobutanoic acid + H2O (R04441, EC 4.2.1.9). Catalysed by dihydroxy-acid dehydratase: ilvD (I2D83_01115).
5. 3-Methyl-2-oxobutanoic acid <=> L-Valine. L-Valine + 2-Oxoglutarate <=> 3-Methyl-2-oxobutanoic acid + L-Glutamate (R01214, EC 2.6.1.42). Catalysed by branched-chain amino acid aminotransferase: I2D83_01110, I2D83_07875.
6. New starting compound: 2-Oxobutanoate <=> (S)-2-Aceto-2-hydroxybutanoate. Pyruvate + 2-Oxobutanoate <=> (S)-2-Aceto-2-hydroxybutanoate + CO2 (R08648, EC 2.2.1.6). Catalysed by acetolactate synthase I/II/III large subunit: I2D83_01100, ilvB, ilvI, alsS; acetolactate synthase I/III small subunit: ilvN; acetolactate synthase II small subunit: ilvM.
7. (S)-2-Aceto-2-hydroxybutanoate <=> (R)-3-Hydroxy-3-methyl-2-oxopentanoate (R05069, EC 1.1.1.86). Catalysed by ketol-acid reductoisomerase: ilvC.
8. (R)-3-Hydroxy-3-methyl-2-oxopentanoate <=> (R)-2,3-Dihydroxy-3-methylpentanoate. (R)-2,3-Dihydroxy-3-methylpentanoate + NADP+ <=> (R)-3-Hydroxy-3-methyl-2-oxopentanoate + NADPH + H+ (R05068, EC 1.1.1.86). Catalysed by ketol-acid reductoisomerase: ilvC.
9. (R)-2,3-Dihydroxy-3-methylpentanoate <=> (S)-3-Methyl-2-oxopentanoic acid. (R)-2,3-Dihydroxy-3-methylpentanoate <=> (S)-3-Methyl-2-oxopentanoic acid + H2O (R05070, EC 4.2.1.9). Catalysed by dihydroxy-acid dehydratase: ilvD.
10. (S)-3-Methyl-2-oxopentanoic acid <=> L-Isoleucine. L-Isoleucine + 2-Oxoglutarate <=> (S)-3-Methyl-2-oxopentanoic acid + L-Glutamate (R02199, EC 2.6.1.42). Catalysed by branched-chain amino acid aminotransferase: I2D83_01110, I2D83_07875.

Histidine biosynthesis, PRPP => histidine (module M00026, complete in this genome)
1. 5-Phospho-alpha-D-ribose 1-diphosphate <=> 1-(5-Phospho-D-ribosyl)-ATP. 1-(5-Phospho-D-ribosyl)-ATP + Diphosphate <=> ATP + 5-Phospho-alpha-D-ribose 1-diphosphate (R01071, EC 2.4.2.17). Catalysed by ATP phosphoribosyltransferase: hisG (I2D83_09585).
2. 1-(5-Phospho-D-ribosyl)-ATP <=> Phosphoribosyl-AMP. 1-(5-Phospho-D-ribosyl)-ATP + H2O <=> Phosphoribosyl-AMP + Diphosphate (R04035, EC 3.6.1.31). Catalysed by phosphoribosyl-AMP cyclohydrolase / phosphoribosyl-ATP pyrophosphohydrolase: I2D83_09550.
3. Phosphoribosyl-AMP <=> 5-(5-Phospho-D-ribosylaminoformimino)-1-(5-phosphoribosyl)-imidazole-4-carboxamide. Phosphoribosyl-AMP + H2O <=> 5-(5-Phospho-D-ribosylaminoformimino)-1-(5-phosphoribosyl)-imidazole-4-carboxamide (R04037, EC 3.5.4.19). Catalysed by phosphoribosyl-AMP cyclohydrolase / phosphoribosyl-ATP pyrophosphohydrolase: I2D83_09550.
4. 5-(5-Phospho-D-ribosylaminoformimino)-1-(5-phosphoribosyl)-imidazole-4-carboxamide <=> N-(5'-Phospho-D-1'-ribulosylformimino)-5-amino-1-(5''-phospho-D-ribosyl)-4-imidazolecarboxamide (R04640, EC 5.3.1.16). Catalysed by phosphoribosylformimino-5-aminoimidazole carboxamide ribotide isomerase: hisA (I2D83_09560).
5. N-(5'-Phospho-D-1'-ribulosylformimino)-5-amino-1-(5''-phospho-D-ribosyl)-4-imidazolecarboxamide <=> D-erythro-1-(Imidazol-4-yl)glycerol 3-phosphate. N-(5'-Phospho-D-1'-ribulosylformimino)-5-amino-1-(5''-phospho-D-ribosyl)-4-imidazolecarboxamide + L-Glutamine <=> D-erythro-1-(Imidazol-4-yl)glycerol 3-phosphate + 1-(5'-Phosphoribosyl)-5-amino-4-imidazolecarboxamide + L-Glutamate (R04558, EC 4.3.2.10). Catalysed by imidazole glycerol-phosphate synthase subunit HisF: hisF (I2D83_09555); imidazole glycerol-phosphate synthase subunit HisH: hisH (I2D83_09565).
6. D-erythro-1-(Imidazol-4-yl)glycerol 3-phosphate <=> 3-(Imidazol-4-yl)-2-oxopropyl phosphate. D-erythro-1-(Imidazol-4-yl)glycerol 3-phosphate <=> 3-(Imidazol-4-yl)-2-oxopropyl phosphate + H2O (R03457, EC 4.2.1.19). Catalysed by imidazoleglycerol-phosphate dehydratase / histidinol-phosphatase: hisB (I2D83_09570).
7. 3-(Imidazol-4-yl)-2-oxopropyl phosphate <=> L-Histidinol phosphate. L-Histidinol phosphate + 2-Oxoglutarate <=> 3-(Imidazol-4-yl)-2-oxopropyl phosphate + L-Glutamate (R03243, EC 2.6.1.9). Catalysed by histidinol-phosphate aminotransferase: hisC (I2D83_09575).
8. L-Histidinol phosphate <=> L-Histidinol. L-Histidinol phosphate + H2O <=> L-Histidinol + Orthophosphate (R03013, EC 3.1.3.15). Catalysed by imidazoleglycerol-phosphate dehydratase / histidinol-phosphatase: hisB; histidinol-phosphatase: hisN (I2D83_11480).
9. L-Histidinol <=> L-Histidinal. L-Histidinol + NAD+ <=> L-Histidinal + NADH + H+ (R03012, EC 1.1.1.23). Catalysed by histidinol dehydrogenase: hisD (I2D83_09580).
10. L-Histidinal <=> L-Histidine. L-Histidinal + H2O + NAD+ <=> L-Histidine + NADH + H+ (R01163, EC 1.1.1.23). Catalysed by histidinol dehydrogenase: hisD.

Riboflavin biosynthesis, plants and bacteria, GTP => riboflavin/FMN/FAD (module M00125, complete in this genome)
1. GTP <=> 2,5-Diamino-6-(5-phospho-D-ribosylamino)pyrimidin-4(3H)-one. GTP + 4 H2O <=> Formate + 2,5-Diamino-6-(5-phospho-D-ribosylamino)pyrimidin-4(3H)-one + 2 Orthophosphate (R00425, EC 3.5.4.25). Catalysed by GTP cyclohydrolase II: ribA (I2D83_12685).
2. 2,5-Diamino-6-(5-phospho-D-ribosylamino)pyrimidin-4(3H)-one <=> 5-Amino-6-(5'-phosphoribosylamino)uracil. 2,5-Diamino-6-(5-phospho-D-ribosylamino)pyrimidin-4(3H)-one + H2O <=> 5-Amino-6-(5'-phosphoribosylamino)uracil + Ammonia (R03459, EC 3.5.4.26). Catalysed by diaminohydroxyphosphoribosylaminopyrimidine deaminase / 5-amino-6-(5-phosphoribosylamino)uracil reductase: ribD (I2D83_16845).
3. 5-Amino-6-(5'-phosphoribosylamino)uracil <=> 5-Amino-6-(5'-phospho-D-ribitylamino)uracil. 5-Amino-6-(5'-phospho-D-ribitylamino)uracil + NADP+ <=> 5-Amino-6-(5'-phosphoribosylamino)uracil + NADPH + H+ (R03458, EC 1.1.1.193). Catalysed by diaminohydroxyphosphoribosylaminopyrimidine deaminase / 5-amino-6-(5-phosphoribosylamino)uracil reductase: ribD.
4. 5-Amino-6-(5'-phospho-D-ribitylamino)uracil <=> 5-Amino-6-(1-D-ribitylamino)uracil. 5-Amino-6-(5'-phospho-D-ribitylamino)uracil + H2O <=> 5-Amino-6-(1-D-ribitylamino)uracil + Orthophosphate (R07280, EC 3.1.3.104). Catalysed by FMN hydrolase / 5-amino-6-(5-phospho-D-ribitylamino)uracil phosphatase: yigB (I2D83_01435).
5. New starting compound: D-Ribulose 5-phosphate <=> L-3,4-Dihydroxybutan-2-one 4-phosphate. D-Ribulose 5-phosphate <=> L-3,4-Dihydroxybutan-2-one 4-phosphate + Formate (R07281, EC 4.1.99.12). Catalysed by 3,4-dihydroxy 2-butanone 4-phosphate synthase: ribB (I2D83_17905).
6. 5-Amino-6-(1-D-ribitylamino)uracil + L-3,4-Dihydroxybutan-2-one 4-phosphate <=> 6,7-Dimethyl-8-(D-ribityl)lumazine. 5-Amino-6-(1-D-ribitylamino)uracil + L-3,4-Dihydroxybutan-2-one 4-phosphate <=> 6,7-Dimethyl-8-(D-ribityl)lumazine + 2 H2O + Orthophosphate (R04457, EC 2.5.1.78). Catalysed by 6,7-dimethyl-8-ribityllumazine synthase: ribE (I2D83_16840).
7. 6,7-Dimethyl-8-(D-ribityl)lumazine <=> Riboflavin. 2 6,7-Dimethyl-8-(D-ribityl)lumazine <=> Riboflavin + 5-Amino-6-(1-D-ribitylamino)uracil (R00066, EC 2.5.1.9). Catalysed by riboflavin synthase: I2D83_12795.
8. Riboflavin <=> FMN. ATP + Riboflavin <=> ADP + FMN (R00549, EC 2.7.1.26). Catalysed by riboflavin kinase / FMN adenylyltransferase: ribF (I2D83_03535).
9. FMN <=> FAD. ATP + FMN <=> Diphosphate + FAD (R00161, EC 2.7.7.2). Catalysed by riboflavin kinase / FMN adenylyltransferase: ribF.

Menaquinone biosynthesis, chorismate (+ polyprenyl-PP) => menaquinol (module M00116, complete in this genome)
1. Chorismate <=> Isochorismate (R01717, EC 5.4.4.2). Catalysed by isochorismate synthase: I2D83_19435; menaquinone-specific isochorismate synthase: menF (I2D83_16435).
2. Isochorismate <=> 2-Succinyl-5-enolpyruvyl-6-hydroxy-3-cyclohexene-1-carboxylate. Isochorismate + 2-Oxoglutarate <=> 2-Succinyl-5-enolpyruvyl-6-hydroxy-3-cyclohexene-1-carboxylate + CO2 (R08165, EC 2.2.1.9). Catalysed by 2-succinyl-5-enolpyruvyl-6-hydroxy-3-cyclohexene-1-carboxylate synthase: menD (I2D83_16430).
3. 2-Succinyl-5-enolpyruvyl-6-hydroxy-3-cyclohexene-1-carboxylate <=> (1R,6R)-6-Hydroxy-2-succinylcyclohexa-2,4-diene-1-carboxylate. 2-Succinyl-5-enolpyruvyl-6-hydroxy-3-cyclohexene-1-carboxylate <=> (1R,6R)-6-Hydroxy-2-succinylcyclohexa-2,4-diene-1-carboxylate + Pyruvate (R08166, EC 4.2.99.20). Catalysed by 2-succinyl-6-hydroxy-2,4-cyclohexadiene-1-carboxylate synthase: menH (I2D83_16425).
4. (1R,6R)-6-Hydroxy-2-succinylcyclohexa-2,4-diene-1-carboxylate <=> 2-Succinylbenzoate. 2-Succinylbenzoate + H2O <=> (1R,6R)-6-Hydroxy-2-succinylcyclohexa-2,4-diene-1-carboxylate (R04031, EC 4.2.1.113). Catalysed by o-succinylbenzoate synthase: menC (I2D83_11875), menC (I2D83_16415).
5. 2-Succinylbenzoate <=> 2-Succinylbenzoyl-CoA. ATP + 2-Succinylbenzoate + CoA <=> AMP + Diphosphate + 2-Succinylbenzoyl-CoA (R04030, EC 6.2.1.26). Catalysed by o-succinylbenzoate---CoA ligase: menE (I2D83_16410).
6. 2-Succinylbenzoyl-CoA <=> 1,4-Dihydroxy-2-naphthoyl-CoA. 2-Succinylbenzoyl-CoA <=> 1,4-Dihydroxy-2-naphthoyl-CoA + H2O (R07263, EC 4.1.3.36). Catalysed by naphthoate synthase: menB (I2D83_16420).
7. 1,4-Dihydroxy-2-naphthoyl-CoA <=> 1,4-Dihydroxy-2-naphthoate. 1,4-Dihydroxy-2-naphthoyl-CoA + H2O <=> 1,4-Dihydroxy-2-naphthoate + CoA (R07262, EC 3.1.2.28). Catalysed by 1,4-dihydroxy-2-naphthoyl-CoA hydrolase: menI (I2D83_13090).
8. 1,4-Dihydroxy-2-naphthoate + all-trans-Polyprenyl diphosphate <=> Demethylmenaquinol. all-trans-Polyprenyl diphosphate + 1,4-Dihydroxy-2-naphthoate <=> Demethylmenaquinol + Diphosphate + CO2 (R10757, EC 2.5.1.74). Catalysed by 1,4-dihydroxy-2-naphthoate polyprenyltransferase: I2D83_00880.
9. Demethylmenaquinol <=> Menaquinol. Demethylmenaquinol + S-Adenosyl-L-methionine <=> Menaquinol + S-Adenosyl-L-homocysteine (R09736, EC 2.1.1.163). Catalysed by demethylmenaquinone methyltransferase / 2-methoxy-6-polyprenyl-1,4-benzoquinol methylase: ubiE (I2D83_21015).

Ubiquinone biosynthesis, prokaryotes, chorismate (+ polyprenyl-PP) => ubiquinol (module M00117, complete in this genome)
1. Chorismate <=> 4-Hydroxybenzoate. 4-Hydroxybenzoate + Pyruvate <=> Chorismate (R01302, EC 4.1.3.40). Catalysed by chorismate lyase: ubiC (I2D83_19115).
2. 4-Hydroxybenzoate + all-trans-Polyprenyl diphosphate <=> 4-Hydroxy-3-polyprenylbenzoate. all-trans-Polyprenyl diphosphate + 4-Hydroxybenzoate <=> 4-Hydroxy-3-polyprenylbenzoate + Diphosphate (R05000, EC 2.5.1.39). Catalysed by 4-hydroxybenzoate polyprenyltransferase: ubiA (I2D83_19110).
3. 4-Hydroxy-3-polyprenylbenzoate <=> 2-Polyprenylphenol. 2-Polyprenylphenol + CO2 <=> 4-Hydroxy-3-polyprenylbenzoate (R04985, EC 4.1.1.98). Catalysed by 4-hydroxy-3-polyprenylbenzoate decarboxylase: ubiD (I2D83_20970); flavin prenyltransferase: I2D83_07455.
4. 2-Polyprenylphenol <=> 2-Polyprenyl-6-hydroxyphenol. 2-Polyprenylphenol + NADPH + H+ + Oxygen <=> 2-Polyprenyl-6-hydroxyphenol + NADP+ + H2O (R08768, EC 1.14.13.240). Catalysed by 2-polyprenylphenol 6-hydroxylase: ubiI (I2D83_19540).
5. 2-Polyprenyl-6-hydroxyphenol <=> 2-Polyprenyl-6-methoxyphenol. 2-Polyprenyl-6-hydroxyphenol + S-Adenosyl-L-methionine <=> 2-Polyprenyl-6-methoxyphenol + S-Adenosyl-L-homocysteine (R08769, EC 2.1.1.222). Catalysed by 2-polyprenyl-6-hydroxyphenyl methylase / 3-demethylubiquinone-9 3-methyltransferase: I2D83_16465.
6. 2-Polyprenyl-6-methoxyphenol <=> 2-Methoxy-6-all-trans-polyprenyl-1,4-benzoquinol. 2-Polyprenyl-6-methoxyphenol + Oxygen <=> 2-Methoxy-6-all-trans-polyprenyl-1,4-benzoquinol + H2O (R12658, EC 1.14.13.-). Catalysed by 2-octaprenyl-6-methoxyphenol hydroxylase: ubiH (I2D83_19535).
7. 2-Methoxy-6-all-trans-polyprenyl-1,4-benzoquinol <=> 5-Methoxy-2-methyl-3-(all-trans-polyprenyl)benzene-1,4-diol. S-Adenosyl-L-methionine + 2-Methoxy-6-all-trans-polyprenyl-1,4-benzoquinol <=> S-Adenosyl-L-homocysteine + 5-Methoxy-2-methyl-3-(all-trans-polyprenyl)benzene-1,4-diol (R09737, EC 2.1.1.201). Catalysed by demethylmenaquinone methyltransferase / 2-methoxy-6-polyprenyl-1,4-benzoquinol methylase: ubiE.
8. 5-Methoxy-2-methyl-3-(all-trans-polyprenyl)benzene-1,4-diol <=> 3-Demethylubiquinol. 5-Methoxy-2-methyl-3-(all-trans-polyprenyl)benzene-1,4-diol + Reduced acceptor + Oxygen <=> 3-Demethylubiquinol + Acceptor + H2O (R12067, EC 1.14.99.60). Catalysed by 3-demethoxyubiquinol 3-hydroxylase: ubiF (I2D83_16055).
9. 3-Demethylubiquinol <=> Ubiquinol. S-Adenosyl-L-methionine + 3-Demethylubiquinol <=> S-Adenosyl-L-homocysteine + Ubiquinol (R12657, EC 2.1.1.64). Catalysed by 2-polyprenyl-6-hydroxyphenyl methylase / 3-demethylubiquinone-9 3-methyltransferase: I2D83_16465.

C5 isoprenoid biosynthesis, non-mevalonate pathway (module M00096, complete in this genome)
1. D-Glyceraldehyde 3-phosphate + Pyruvate <=> 1-Deoxy-D-xylulose 5-phosphate. Pyruvate + D-Glyceraldehyde 3-phosphate <=> 1-Deoxy-D-xylulose 5-phosphate + CO2 (R05636, EC 2.2.1.7). Catalysed by 1-deoxy-D-xylulose-5-phosphate synthase: dxs (I2D83_16820).
2. 1-Deoxy-D-xylulose 5-phosphate <=> 2-C-Methyl-D-erythritol 4-phosphate. 2-C-Methyl-D-erythritol 4-phosphate + NADP+ <=> 1-Deoxy-D-xylulose 5-phosphate + NADPH + H+ (R05688, EC 1.1.1.267). Catalysed by 1-deoxy-D-xylulose-5-phosphate reductoisomerase: ispC (I2D83_17235).
3. 2-C-Methyl-D-erythritol 4-phosphate <=> 4-(Cytidine 5'-diphospho)-2-C-methyl-D-erythritol. 2-C-Methyl-D-erythritol 4-phosphate + CTP <=> 4-(Cytidine 5'-diphospho)-2-C-methyl-D-erythritol + Diphosphate (R05633, EC 2.7.7.60). Catalysed by 2-C-methyl-D-erythritol 4-phosphate cytidylyltransferase: ispD (I2D83_05050).
4. 4-(Cytidine 5'-diphospho)-2-C-methyl-D-erythritol <=> 2-Phospho-4-(cytidine 5'-diphospho)-2-C-methyl-D-erythritol. 4-(Cytidine 5'-diphospho)-2-C-methyl-D-erythritol + ATP <=> 2-Phospho-4-(cytidine 5'-diphospho)-2-C-methyl-D-erythritol + ADP (R05634, EC 2.7.1.148). Catalysed by 4-diphosphocytidyl-2-C-methyl-D-erythritol kinase: ispE (I2D83_11380).
5. 2-Phospho-4-(cytidine 5'-diphospho)-2-C-methyl-D-erythritol <=> 2-C-Methyl-D-erythritol 2,4-cyclodiphosphate. 2-Phospho-4-(cytidine 5'-diphospho)-2-C-methyl-D-erythritol <=> 2-C-Methyl-D-erythritol 2,4-cyclodiphosphate + CMP (R05637, EC 4.6.1.12). Catalysed by 2-C-methyl-D-erythritol 2,4-cyclodiphosphate synthase: ispF (I2D83_05055).
6. 2-C-Methyl-D-erythritol 2,4-cyclodiphosphate <=> 1-Hydroxy-2-methyl-2-butenyl 4-diphosphate. 2-C-Methyl-D-erythritol 2,4-cyclodiphosphate + 2 Reduced ferredoxin <=> 1-Hydroxy-2-methyl-2-butenyl 4-diphosphate + H2O + 2 Oxidized ferredoxin (R08689, EC 1.17.7.1). Catalysed by (E)-4-hydroxy-3-methylbut-2-enyl-diphosphate synthase: ispG (I2D83_06595). Alternatively: 1-Hydroxy-2-methyl-2-butenyl 4-diphosphate + H2O + Oxidized flavodoxin <=> 2-C-Methyl-D-erythritol 2,4-cyclodiphosphate + Reduced flavodoxin (R10859, EC 1.17.7.3). Catalysed by (E)-4-hydroxy-3-methylbut-2-enyl-diphosphate synthase: ispG.
7. 1-Hydroxy-2-methyl-2-butenyl 4-diphosphate <=> Isopentenyl diphosphate. 1-Hydroxy-2-methyl-2-butenyl 4-diphosphate + 2 Reduced ferredoxin + 2 H+ <=> Isopentenyl diphosphate + 2 Oxidized ferredoxin + H2O (R05884, EC 1.17.7.4). Catalysed by 4-hydroxy-3-methylbut-2-en-1-yl diphosphate reductase: ispH (I2D83_03555).
8. Isopentenyl diphosphate <=> Dimethylallyl diphosphate (R01123, EC 5.3.3.2). Catalysed by isopentenyl-diphosphate Delta-isomerase: idi (I2D83_08730).

Siroheme biosynthesis, glutamyl-tRNA => siroheme (module M00846, complete in this genome)
1. L-Glutamyl-tRNA(Glu) <=> (S)-4-Amino-5-oxopentanoate. Reaction R04109 (hemA), as in step 2 of module M00121.
2. (S)-4-Amino-5-oxopentanoate <=> 5-Aminolevulinate. Reaction R02272 (hemL), as in step 3 of module M00121.
3. 5-Aminolevulinate <=> Porphobilinogen. Reaction R00036 (hemB), as in step 4 of module M00121.
4. Porphobilinogen <=> Hydroxymethylbilane. Reaction R00084 (hemC), as in step 5 of module M00121.
5. Hydroxymethylbilane <=> Uroporphyrinogen III. Reaction R03165 (hemD), as in step 6 of module M00121.
6. Uroporphyrinogen III <=> Precorrin 2. 2 S-Adenosyl-L-methionine + Uroporphyrinogen III <=> 2 S-Adenosyl-L-homocysteine + Precorrin 2 (R03194, EC 2.1.1.107). Catalysed by uroporphyrin-III C-methyltransferase / precorrin-2 dehydrogenase / sirohydrochlorin ferrochelatase: cobA (I2D83_02010), cobA (I2D83_05005); uroporphyrin-III C-methyltransferase: cobA (I2D83_07765); uroporphyrin-III C-methyltransferase: hemX (I2D83_01385).
7. Precorrin 2 <=> Sirohydrochlorin. Precorrin 2 + NAD+ <=> Sirohydrochlorin + NADH + H+ (R03947, EC 1.3.1.76). Catalysed by uroporphyrin-III C-methyltransferase / precorrin-2 dehydrogenase / sirohydrochlorin ferrochelatase: cobA.
8. Sirohydrochlorin <=> Siroheme. Siroheme + 2 H+ <=> Fe2+ + Sirohydrochlorin (R02864, EC 4.99.1.4). Catalysed by uroporphyrin-III C-methyltransferase / precorrin-2 dehydrogenase / sirohydrochlorin ferrochelatase: cobA.

Ubiquinone biosynthesis, O2-independent, prokaryotes, chorismate (+ polyprenyl-PP) => ubiquinol (module M00989, complete in this genome)
1. Chorismate <=> 4-Hydroxybenzoate. Reaction R01302 (ubiC), as in step 1 of module M00117.
2. 4-Hydroxybenzoate + all-trans-Polyprenyl diphosphate <=> 4-Hydroxy-3-polyprenylbenzoate. Reaction R05000 (ubiA), as in step 2 of module M00117.
3. 4-Hydroxy-3-polyprenylbenzoate <=> 2-Polyprenylphenol. Reaction R04985 (ubiD, I2D83_07455), as in step 3 of module M00117.
4. 2-Polyprenylphenol <=> 2-Polyprenyl-6-hydroxyphenol. 2-Polyprenylphenol + Prephenate + Acceptor <=> 2-Polyprenyl-6-hydroxyphenol + Phenylpyruvate + CO2 + Reduced acceptor (R13439, EC 1.97.1.15). Catalysed by 2-(all-trans-polyprenyl)phenol 6-hydroxylase (prephenate) UbiU: I2D83_18680; 2-(all-trans-polyprenyl)phenol 6-hydroxylase (prephenate) UbiV: I2D83_18685.
5. 2-Polyprenyl-6-hydroxyphenol <=> 2-Polyprenyl-6-methoxyphenol. Reaction R08769 (I2D83_16465), as in step 5 of module M00117.
6. 2-Polyprenyl-6-methoxyphenol <=> 2-Methoxy-6-all-trans-polyprenyl-1,4-benzoquinol. 2-Polyprenyl-6-methoxyphenol + Prephenate + Acceptor <=> 2-Methoxy-6-all-trans-polyprenyl-1,4-benzoquinol + Phenylpyruvate + CO2 + Reduced acceptor (R13440, EC 1.97.1.15). Catalysed by 2-(all-trans-polyprenyl)phenol 6-hydroxylase (prephenate) UbiU: I2D83_18680; 2-(all-trans-polyprenyl)phenol 6-hydroxylase (prephenate) UbiV: I2D83_18685.
7. 2-Methoxy-6-all-trans-polyprenyl-1,4-benzoquinol <=> 5-Methoxy-2-methyl-3-(all-trans-polyprenyl)benzene-1,4-diol. Reaction R09737 (ubiE), as in step 7 of module M00117.
8. 5-Methoxy-2-methyl-3-(all-trans-polyprenyl)benzene-1,4-diol <=> 3-Demethylubiquinol. 5-Methoxy-2-methyl-3-(all-trans-polyprenyl)benzene-1,4-diol + Prephenate + Acceptor <=> 3-Demethylubiquinol + Phenylpyruvate + CO2 + Reduced acceptor (R13441, EC 1.97.1.15). Catalysed by 2-(all-trans-polyprenyl)phenol 6-hydroxylase (prephenate) UbiU: I2D83_18680; 2-(all-trans-polyprenyl)phenol 6-hydroxylase (prephenate) UbiV: I2D83_18685.
9. 3-Demethylubiquinol <=> Ubiquinol. Reaction R12657 (I2D83_16465), as in step 9 of module M00117.

Shikimate pathway, phosphoenolpyruvate + erythrose-4P => chorismate (module M00022, complete in this genome)
1. Phosphoenolpyruvate + D-Erythrose 4-phosphate <=> 2-Dehydro-3-deoxy-D-arabino-heptonate 7-phosphate. Phosphoenolpyruvate + D-Erythrose 4-phosphate + H2O <=> 2-Dehydro-3-deoxy-D-arabino-heptonate 7-phosphate + Orthophosphate (R01826, EC 2.5.1.54). Catalysed by 3-deoxy-7-phosphoheptulonate synthase: I2D83_05860, I2D83_13125, aroG (I2D83_15690).
2. 2-Dehydro-3-deoxy-D-arabino-heptonate 7-phosphate <=> 3-Dehydroquinate. 2-Dehydro-3-deoxy-D-arabino-heptonate 7-phosphate <=> 3-Dehydroquinate + Orthophosphate (R03083, EC 4.2.3.4). Catalysed by 3-dehydroquinate synthase: aroB (I2D83_01955).
3. 3-Dehydroquinate <=> 3-Dehydroshikimate. 3-Dehydroquinate <=> 3-Dehydroshikimate + H2O (R03084, EC 4.2.1.10). Catalysed by 3-dehydroquinate dehydratase II: aroQ (I2D83_20620).
4. 3-Dehydroshikimate <=> Shikimate. Shikimate + NADP+ <=> 3-Dehydroshikimate + NADPH + H+ (R02413, EC 1.1.1.25). Catalysed by shikimate dehydrogenase: aroE (I2D83_02445).
5. Shikimate <=> Shikimate 3-phosphate. ATP + Shikimate <=> ADP + Shikimate 3-phosphate (R02412, EC 2.7.1.71). Catalysed by shikimate kinase: aroK (I2D83_01950), aroL (I2D83_16980).
6. Shikimate 3-phosphate <=> 5-O-(1-Carboxyvinyl)-3-phosphoshikimate. Phosphoenolpyruvate + Shikimate 3-phosphate <=> Orthophosphate + 5-O-(1-Carboxyvinyl)-3-phosphoshikimate (R03460, EC 2.5.1.19). Catalysed by 3-phosphoshikimate 1-carboxyvinyltransferase: aroA (I2D83_09525).
7. 5-O-(1-Carboxyvinyl)-3-phosphoshikimate <=> Chorismate. 5-O-(1-Carboxyvinyl)-3-phosphoshikimate <=> Chorismate + Orthophosphate (R01714, EC 4.2.3.5). Catalysed by chorismate synthase: aroC (I2D83_07365).

Tryptophan biosynthesis, chorismate => tryptophan (module M00023, complete in this genome)
1. Chorismate <=> Anthranilate. Chorismate + Ammonia <=> Anthranilate + Pyruvate + H2O (R00985, EC 4.1.3.27). Catalysed by anthranilate synthase component I: I2D83_10890; anthranilate synthase component II: I2D83_10885. Alternatively: Chorismate + L-Glutamine <=> Anthranilate + Pyruvate + L-Glutamate (R00986, EC 4.1.3.27). Catalysed by anthranilate synthase component I: I2D83_10890; anthranilate synthase component II: I2D83_10885.
2. Anthranilate <=> N-(5-Phospho-D-ribosyl)anthranilate. N-(5-Phospho-D-ribosyl)anthranilate + Diphosphate <=> Anthranilate + 5-Phospho-alpha-D-ribose 1-diphosphate (R01073, EC 2.4.2.18). Catalysed by anthranilate phosphoribosyltransferase: trpD (I2D83_10880).
3. N-(5-Phospho-D-ribosyl)anthranilate <=> 1-(2-Carboxyphenylamino)-1-deoxy-D-ribulose 5-phosphate (R03509, EC 5.3.1.24). Catalysed by indole-3-glycerol phosphate synthase / phosphoribosylanthranilate isomerase: trpCF (I2D83_10875).
4. 1-(2-Carboxyphenylamino)-1-deoxy-D-ribulose 5-phosphate <=> Indoleglycerol phosphate. 1-(2-Carboxyphenylamino)-1-deoxy-D-ribulose 5-phosphate <=> Indoleglycerol phosphate + CO2 + H2O (R03508, EC 4.1.1.48). Catalysed by indole-3-glycerol phosphate synthase / phosphoribosylanthranilate isomerase: trpCF.
5. Indoleglycerol phosphate <=> L-Tryptophan. L-Serine + Indoleglycerol phosphate <=> L-Tryptophan + D-Glyceraldehyde 3-phosphate + H2O (R02722, EC 4.2.1.20). Catalysed by tryptophan synthase alpha chain: trpA (I2D83_10865); tryptophan synthase beta chain: trpB (I2D83_10870).

Glyoxylate cycle (module M00012, complete in this genome)
1. Acetyl-CoA + Oxaloacetate <=> Citrate. Citrate + CoA <=> Acetyl-CoA + H2O + Oxaloacetate (R00351, EC 2.3.3.1). Catalysed by citrate synthase: I2D83_01815, I2D83_14730, I2D83_15835.
2. Citrate <=> cis-Aconitate. Citrate <=> cis-Aconitate + H2O (R01325, EC 4.2.1.3). Catalysed by aconitate hydratase: acnA (I2D83_12705); aconitate hydratase 2 / 2-methylisocitrate dehydratase: acnB (I2D83_04050).
3. cis-Aconitate <=> Isocitrate. Isocitrate <=> cis-Aconitate + H2O (R01900, EC 4.2.1.3). Catalysed by aconitate hydratase: acnA; aconitate hydratase 2 / 2-methylisocitrate dehydratase: acnB.
4. Isocitrate <=> Glyoxylate. Isocitrate <=> Succinate + Glyoxylate (R00479, EC 4.1.3.1). Catalysed by isocitrate/methylisocitrate lyase: aceA (I2D83_02495).
5. Acetyl-CoA + Glyoxylate <=> (S)-Malate. (S)-Malate + CoA <=> Acetyl-CoA + H2O + Glyoxylate (R00472, EC 2.3.3.9). Catalysed by malate synthase: aceB (I2D83_02490).
6. (S)-Malate <=> Oxaloacetate. (S)-Malate + NAD+ <=> Oxaloacetate + NADH + H+ (R00342, EC 1.1.1.37). Catalysed by malate dehydrogenase: mdh (I2D83_18900).

Threonine biosynthesis, aspartate => homoserine => threonine (module M00018, complete in this genome)
1. L-Aspartate <=> 4-Phospho-L-aspartate. ATP + L-Aspartate <=> ADP + 4-Phospho-L-aspartate (R00480, EC 2.7.2.4). Catalysed by aspartate kinase: lysC (I2D83_02550); bifunctional aspartokinase / homoserine dehydrogenase 1: thrA (I2D83_03465); bifunctional aspartokinase / homoserine dehydrogenase 2: I2D83_00950.
2. 4-Phospho-L-aspartate <=> L-Aspartate 4-semialdehyde. L-Aspartate 4-semialdehyde + Orthophosphate + NADP+ <=> 4-Phospho-L-aspartate + NADPH + H+ (R02291, EC 1.2.1.11). Catalysed by aspartate-semialdehyde dehydrogenase: asd (I2D83_01600).
3. L-Aspartate 4-semialdehyde <=> L-Homoserine. L-Homoserine + NAD+ <=> L-Aspartate 4-semialdehyde + NADH + H+ (R01773, EC 1.1.1.3). Catalysed by bifunctional aspartokinase / homoserine dehydrogenase 1: thrA; bifunctional aspartokinase / homoserine dehydrogenase 2: I2D83_00950. Alternatively: L-Homoserine + NADP+ <=> L-Aspartate 4-semialdehyde + NADPH + H+ (R01775, EC 1.1.1.3). Catalysed by bifunctional aspartokinase / homoserine dehydrogenase 1: thrA; bifunctional aspartokinase / homoserine dehydrogenase 2: I2D83_00950.
4. L-Homoserine <=> O-Phospho-L-homoserine. ATP + L-Homoserine <=> ADP + O-Phospho-L-homoserine (R01771, EC 2.7.1.39). Catalysed by homoserine kinase: thrB (I2D83_03470).
5. O-Phospho-L-homoserine <=> L-Threonine. O-Phospho-L-homoserine + H2O <=> L-Threonine + Orthophosphate (R01466, EC 4.2.3.1). Catalysed by threonine synthase: thrC (I2D83_03475).

Pantothenate biosynthesis, valine/L-aspartate => pantothenate (module M00119, complete in this genome)
1. L-Valine <=> 3-Methyl-2-oxobutanoic acid. Reaction R01214 (I2D83_01110, I2D83_07875), as in step 5 of module M00019.
2. 3-Methyl-2-oxobutanoic acid <=> 2-Dehydropantoate. 5,10-Methylenetetrahydrofolate + 3-Methyl-2-oxobutanoic acid + H2O <=> Tetrahydrofolate + 2-Dehydropantoate (R01226, EC 2.1.2.11). Catalysed by 3-methyl-2-oxobutanoate hydroxymethyltransferase: panB (I2D83_06045).
3. 2-Dehydropantoate <=> (R)-Pantoate. (R)-Pantoate + NADP+ <=> 2-Dehydropantoate + NADPH + H+ (R02472, EC 1.1.1.169). Catalysed by 2-dehydropantoate 2-reductase: I2D83_14480, I2D83_14635, panE (I2D83_16795).
4. New starting compound: L-Aspartate <=> beta-Alanine. L-Aspartate <=> beta-Alanine + CO2 (R00489, EC 4.1.1.11). Catalysed by aspartate 1-decarboxylase: panD (I2D83_06035).
5. (R)-Pantoate + beta-Alanine <=> Pantothenate. ATP + (R)-Pantoate + beta-Alanine <=> AMP + Diphosphate + Pantothenate (R02473, EC 6.3.2.1). Catalysed by pantoate--beta-alanine ligase: panC (I2D83_06040).
